modelSCE_galactosidase (edkerk/pcSecYeastSpecies): Reactions with no subsystem (part 5 of 120)
Organism: Saccharomyces cerevisiae S288C
21264 reactions and 874 genes.

reaction | equation | compartment | EC | gene rule | PMID
r_YBL099W_peptide_translation | 2186 H2O + 1093 ATP + 1093 GTP + 61 Ala-tRNA(Ala) + 35 Arg-tRNA(Arg) + 18 Asn-tRNA(Asn) + 21 Asp-tRNA(Asp) + Cys-tRNA(Cys) + 26 Gln-tRNA(Gln) + 37 Glu-tRNA(Glu) + 47 Gly-tRNA(Gly) + 6 His-tRNA(His) + 30 Ile-tRNA(Ile) + 65 Leu-tRNA(Leu) + 29 Lys-tRNA(Lys) + 4 Met-tRNA(Met) + 15 Phe-tRNA(Phe) + 21 Pro-tRNA(Pro) + 43 Ser-tRNA(Ser) + 27 Thr-tRNA(Thr) + 2 Trp-tRNA(Trp) + 14 Tyr-tRNA(Tyr) + 44 Val-tRNA(Val) → 2186 H+ + 2186 phosphate + 1093 ADP + 1093 GDP + 61 tRNA(Ala) + 35 tRNA(Arg) + 18 tRNA(Asn) + 21 tRNA(Asp) + tRNA(Cys) + 26 tRNA(Gln) + 37 tRNA(Glu) + 47 tRNA(Gly) + 6 tRNA(His) + 30 tRNA(Ile) + 65 tRNA(Leu) + 29 tRNA(Lys) + 4 tRNA(Met) + 15 tRNA(Phe) + 21 tRNA(Pro) + 43 tRNA(Ser) + 27 tRNA(Thr) + 2 tRNA(Trp) + 14 tRNA(Tyr) + 44 tRNA(Val) + YBL099W_peptide | cytoplasm | - | - | -
r_YBR001C_peptide_translation | 3126 H2O + 1563 ATP + 1563 GTP + 47 Ala-tRNA(Ala) + 46 Arg-tRNA(Arg) + 42 Asn-tRNA(Asn) + 47 Asp-tRNA(Asp) + 7 Cys-tRNA(Cys) + 21 Gln-tRNA(Gln) + 58 Glu-tRNA(Glu) + 50 Gly-tRNA(Gly) + 18 His-tRNA(His) + 39 Ile-tRNA(Ile) + 74 Leu-tRNA(Leu) + 49 Lys-tRNA(Lys) + 18 Met-tRNA(Met) + 34 Phe-tRNA(Phe) + 39 Pro-tRNA(Pro) + 51 Ser-tRNA(Ser) + 43 Thr-tRNA(Thr) + 12 Trp-tRNA(Trp) + 48 Tyr-tRNA(Tyr) + 38 Val-tRNA(Val) → 3126 H+ + 3126 phosphate + 1563 ADP + 1563 GDP + 47 tRNA(Ala) + 46 tRNA(Arg) + 42 tRNA(Asn) + 47 tRNA(Asp) + 7 tRNA(Cys) + 21 tRNA(Gln) + 58 tRNA(Glu) + 50 tRNA(Gly) + 18 tRNA(His) + 39 tRNA(Ile) + 74 tRNA(Leu) + 49 tRNA(Lys) + 18 tRNA(Met) + 34 tRNA(Phe) + 39 tRNA(Pro) + 51 tRNA(Ser) + 43 tRNA(Thr) + 12 tRNA(Trp) + 48 tRNA(Tyr) + 38 tRNA(Val) + YBR001C_peptide | cytoplasm | - | - | -
YBR001C folding into c | YBR001C_peptide → YBR001C_folding | cytoplasm | - | - | -
r_0193_2_complex_formation | YBR001C_folding → r_0193_2_complex | cytoplasm | - | - | -
YBR001C Misfolding | YBR001C_folding → YBR001C_misfolding | cytoplasm | - | - | -
YBR001C Misfolding | YBR001C_misfolding → YBR001C_subunit | cytoplasm | - | - | -
r_YBR001C_subunit_degradation | 1014 H2O + 1014 ATP + YBR001C_subunit → 1014 H+ + 1014 phosphate + 58 L-glutamate + 18 L-methionine + 47 L-alanine + 21 L-glutamine + 1014 ADP + 47 L-aspartate + 50 L-glycine + 46 L-arginine + 42 L-asparagine + 51 L-serine + 7 L-cysteine + 18 L-histidine + 39 L-isoleucine + 39 L-proline + 43 L-threonine + 12 L-tryptophan + 48 L-tyrosine + 74 L-leucine + 49 L-lysine + 34 L-phenylalanine + 38 L-valine | cytoplasm | - | - | -
r_YBR002C_peptide_translation | 1150 H2O + 575 ATP + 575 GTP + 16 Ala-tRNA(Ala) + 22 Arg-tRNA(Arg) + 10 Asn-tRNA(Asn) + 15 Asp-tRNA(Asp) + 5 Cys-tRNA(Cys) + 3 Gln-tRNA(Gln) + 27 Glu-tRNA(Glu) + 18 Gly-tRNA(Gly) + 7 His-tRNA(His) + 20 Ile-tRNA(Ile) + 30 Leu-tRNA(Leu) + 21 Lys-tRNA(Lys) + 8 Met-tRNA(Met) + 14 Phe-tRNA(Phe) + 8 Pro-tRNA(Pro) + 21 Ser-tRNA(Ser) + 16 Thr-tRNA(Thr) + 4 Trp-tRNA(Trp) + 6 Tyr-tRNA(Tyr) + 16 Val-tRNA(Val) → 1150 H+ + 1150 phosphate + 575 ADP + 575 GDP + 16 tRNA(Ala) + 22 tRNA(Arg) + 10 tRNA(Asn) + 15 tRNA(Asp) + 5 tRNA(Cys) + 3 tRNA(Gln) + 27 tRNA(Glu) + 18 tRNA(Gly) + 7 tRNA(His) + 20 tRNA(Ile) + 30 tRNA(Leu) + 21 tRNA(Lys) + 8 tRNA(Met) + 14 tRNA(Phe) + 8 tRNA(Pro) + 21 tRNA(Ser) + 16 tRNA(Thr) + 4 tRNA(Trp) + 6 tRNA(Tyr) + 16 tRNA(Val) + YBR002C_peptide | cytoplasm | - | - | -
YBR002C_Post_translation_PSTA_sec_RAC_complex | YBR002C_peptide → YBR002C_translocate_1 | cytoplasm | - | - | -
YBR002C_Post_translation_PSTA_sec_Ssa1_Ydj1_Snl1_complex | H2O + ATP + YBR002C_translocate_1 → H+ + phosphate + ADP + YBR002C_translocate_2 | cytoplasm | - | - | -
YBR002C_Post_translation_PSTA_sec_SEC61SEC63C_complex | YBR002C_translocate_2 → YBR002C_translocate_3 | cytoplasm | - | - | -
r_YBR003W_peptide_translation | 1898 H2O + 949 ATP + 949 GTP + 35 Ala-tRNA(Ala) + 28 Arg-tRNA(Arg) + 21 Asn-tRNA(Asn) + 27 Asp-tRNA(Asp) + 5 Cys-tRNA(Cys) + 13 Gln-tRNA(Gln) + 28 Glu-tRNA(Glu) + 24 Gly-tRNA(Gly) + 15 His-tRNA(His) + 34 Ile-tRNA(Ile) + 57 Leu-tRNA(Leu) + 34 Lys-tRNA(Lys) + 9 Met-tRNA(Met) + 17 Phe-tRNA(Phe) + 27 Pro-tRNA(Pro) + 43 Ser-tRNA(Ser) + 22 Thr-tRNA(Thr) + 2 Trp-tRNA(Trp) + 8 Tyr-tRNA(Tyr) + 25 Val-tRNA(Val) → 1898 H+ + 1898 phosphate + 949 ADP + 949 GDP + 35 tRNA(Ala) + 28 tRNA(Arg) + 21 tRNA(Asn) + 27 tRNA(Asp) + 5 tRNA(Cys) + 13 tRNA(Gln) + 28 tRNA(Glu) + 24 tRNA(Gly) + 15 tRNA(His) + 34 tRNA(Ile) + 57 tRNA(Leu) + 34 tRNA(Lys) + 9 tRNA(Met) + 17 tRNA(Phe) + 27 tRNA(Pro) + 43 tRNA(Ser) + 22 tRNA(Thr) + 2 tRNA(Trp) + 8 tRNA(Tyr) + 25 tRNA(Val) + YBR003W_peptide | cytoplasm | - | - | -
r_YBR004C_peptide_translation | 1738 H2O + 869 ATP + 869 GTP + 22 Ala-tRNA(Ala) + 14 Arg-tRNA(Arg) + 20 Asn-tRNA(Asn) + 9 Asp-tRNA(Asp) + 8 Cys-tRNA(Cys) + 15 Gln-tRNA(Gln) + 10 Glu-tRNA(Glu) + 13 Gly-tRNA(Gly) + 5 His-tRNA(His) + 40 Ile-tRNA(Ile) + 56 Leu-tRNA(Leu) + 25 Lys-tRNA(Lys) + 5 Met-tRNA(Met) + 45 Phe-tRNA(Phe) + 19 Pro-tRNA(Pro) + 44 Ser-tRNA(Ser) + 20 Thr-tRNA(Thr) + 14 Trp-tRNA(Trp) + 27 Tyr-tRNA(Tyr) + 23 Val-tRNA(Val) → 1738 H+ + 1738 phosphate + 869 ADP + 869 GDP + 22 tRNA(Ala) + 14 tRNA(Arg) + 20 tRNA(Asn) + 9 tRNA(Asp) + 8 tRNA(Cys) + 15 tRNA(Gln) + 10 tRNA(Glu) + 13 tRNA(Gly) + 5 tRNA(His) + 40 tRNA(Ile) + 56 tRNA(Leu) + 25 tRNA(Lys) + 5 tRNA(Met) + 45 tRNA(Phe) + 19 tRNA(Pro) + 44 tRNA(Ser) + 20 tRNA(Thr) + 14 tRNA(Trp) + 27 tRNA(Tyr) + 23 tRNA(Val) + YBR004C_peptide | cytoplasm | - | - | -
YBR004C signal peptide recognition | YBR004C_peptide → YBR004C_translocate_1 | cytoplasm | - | - | -
YBR004C signal peptide recognition | YBR004C_translocate_1 → YBR004C_translocate_2 | cytoplasm | - | - | -
Biding of YBR004C-SRPC-SRC to the translocator SEC61C SRCPC and SRC dissociation | 2 H2O + 2 GTP + YBR004C_translocate_2 → H+ + 2 phosphate + 2 GDP + YBR004C_translocate_3 | cytoplasm | - | - | -
Biding of YBR004C-SRPC-SRC to the translocator SEC61C alternative SRCPC and SRC dissociation | 2 H2O + 2 GTP + YBR004C_translocate_2 → H+ + 2 phosphate + 2 GDP + YBR004C_translocate_3 | cytoplasm | - | - | -
r_YBR006W_peptide_translation | 1994 H2O + 997 ATP + 997 GTP + 42 Ala-tRNA(Ala) + 15 Arg-tRNA(Arg) + 23 Asn-tRNA(Asn) + 19 Asp-tRNA(Asp) + 11 Cys-tRNA(Cys) + 9 Gln-tRNA(Gln) + 36 Glu-tRNA(Glu) + 39 Gly-tRNA(Gly) + 7 His-tRNA(His) + 30 Ile-tRNA(Ile) + 41 Leu-tRNA(Leu) + 37 Lys-tRNA(Lys) + 10 Met-tRNA(Met) + 24 Phe-tRNA(Phe) + 26 Pro-tRNA(Pro) + 33 Ser-tRNA(Ser) + 35 Thr-tRNA(Thr) + 4 Trp-tRNA(Trp) + 17 Tyr-tRNA(Tyr) + 40 Val-tRNA(Val) → 1994 H+ + 1994 phosphate + 997 ADP + 997 GDP + 42 tRNA(Ala) + 15 tRNA(Arg) + 23 tRNA(Asn) + 19 tRNA(Asp) + 11 tRNA(Cys) + 9 tRNA(Gln) + 36 tRNA(Glu) + 39 tRNA(Gly) + 7 tRNA(His) + 30 tRNA(Ile) + 41 tRNA(Leu) + 37 tRNA(Lys) + 10 tRNA(Met) + 24 tRNA(Phe) + 26 tRNA(Pro) + 33 tRNA(Ser) + 35 tRNA(Thr) + 4 tRNA(Trp) + 17 tRNA(Tyr) + 40 tRNA(Val) + YBR006W_peptide | cytoplasm | - | - | -
YBR006W folding into c | YBR006W_peptide → YBR006W_folding | cytoplasm | - | - | -
r_1023_complex_formation | YBR006W_folding → r_1023_complex | cytoplasm | - | - | -
YBR006W Misfolding | YBR006W_folding → YBR006W_misfolding | cytoplasm | - | - | -
YBR006W Misfolding | YBR006W_misfolding → YBR006W_subunit | cytoplasm | - | - | -
r_YBR006W_subunit_degradation | 646 H2O + 646 ATP + YBR006W_subunit → 646 H+ + 646 phosphate + 36 L-glutamate + 10 L-methionine + 42 L-alanine + 9 L-glutamine + 646 ADP + 19 L-aspartate + 39 L-glycine + 15 L-arginine + 23 L-asparagine + 33 L-serine + 11 L-cysteine + 7 L-histidine + 30 L-isoleucine + 26 L-proline + 35 L-threonine + 4 L-tryptophan + 17 L-tyrosine + 41 L-leucine + 37 L-lysine + 24 L-phenylalanine + 40 L-valine | cytoplasm | - | - | -
r_YBR011C_peptide_translation | 1154 H2O + 577 ATP + 577 GTP + 22 Ala-tRNA(Ala) + 6 Arg-tRNA(Arg) + 16 Asn-tRNA(Asn) + 24 Asp-tRNA(Asp) + Cys-tRNA(Cys) + 7 Gln-tRNA(Gln) + 19 Glu-tRNA(Glu) + 16 Gly-tRNA(Gly) + 6 His-tRNA(His) + 27 Ile-tRNA(Ile) + 17 Leu-tRNA(Leu) + 29 Lys-tRNA(Lys) + 4 Met-tRNA(Met) + 11 Phe-tRNA(Phe) + 20 Pro-tRNA(Pro) + 13 Ser-tRNA(Ser) + 19 Thr-tRNA(Thr) + 6 Trp-tRNA(Trp) + 11 Tyr-tRNA(Tyr) + 14 Val-tRNA(Val) → 1154 H+ + 1154 phosphate + 577 ADP + 577 GDP + 22 tRNA(Ala) + 6 tRNA(Arg) + 16 tRNA(Asn) + 24 tRNA(Asp) + tRNA(Cys) + 7 tRNA(Gln) + 19 tRNA(Glu) + 16 tRNA(Gly) + 6 tRNA(His) + 27 tRNA(Ile) + 17 tRNA(Leu) + 29 tRNA(Lys) + 4 tRNA(Met) + 11 tRNA(Phe) + 20 tRNA(Pro) + 13 tRNA(Ser) + 19 tRNA(Thr) + 6 tRNA(Trp) + 11 tRNA(Tyr) + 14 tRNA(Val) + YBR011C_peptide | cytoplasm | - | - | -
YBR011C folding into c | YBR011C_peptide → YBR011C_folding | cytoplasm | - | - | -
r_0568_complex_formation | 2 YBR011C_folding → r_0568_complex | cytoplasm | - | - | -
YBR011C Misfolding | YBR011C_folding → YBR011C_misfolding | cytoplasm | - | - | -
YBR011C Misfolding | YBR011C_misfolding → YBR011C_subunit | cytoplasm | - | - | -
r_YBR011C_subunit_degradation | 373 H2O + 373 ATP + YBR011C_subunit → 373 H+ + 373 phosphate + 19 L-glutamate + 4 L-methionine + 22 L-alanine + 7 L-glutamine + 373 ADP + 24 L-aspartate + 16 L-glycine + 6 L-arginine + 16 L-asparagine + 13 L-serine + L-cysteine + 6 L-histidine + 27 L-isoleucine + 20 L-proline + 19 L-threonine + 6 L-tryptophan + 11 L-tyrosine + 17 L-leucine + 29 L-lysine + 11 L-phenylalanine + 14 L-valine | cytoplasm | - | - | -
r_YBR018C_peptide_translation | 1470 H2O + 735 ATP + 735 GTP + 21 Ala-tRNA(Ala) + 19 Arg-tRNA(Arg) + 23 Asn-tRNA(Asn) + 18 Asp-tRNA(Asp) + 6 Cys-tRNA(Cys) + 19 Gln-tRNA(Gln) + 24 Glu-tRNA(Glu) + 12 Gly-tRNA(Gly) + 13 His-tRNA(His) + 16 Ile-tRNA(Ile) + 38 Leu-tRNA(Leu) + 23 Lys-tRNA(Lys) + 7 Met-tRNA(Met) + 18 Phe-tRNA(Phe) + 23 Pro-tRNA(Pro) + 30 Ser-tRNA(Ser) + 15 Thr-tRNA(Thr) + 7 Trp-tRNA(Trp) + 15 Tyr-tRNA(Tyr) + 20 Val-tRNA(Val) → 1470 H+ + 1470 phosphate + 735 ADP + 735 GDP + 21 tRNA(Ala) + 19 tRNA(Arg) + 23 tRNA(Asn) + 18 tRNA(Asp) + 6 tRNA(Cys) + 19 tRNA(Gln) + 24 tRNA(Glu) + 12 tRNA(Gly) + 13 tRNA(His) + 16 tRNA(Ile) + 38 tRNA(Leu) + 23 tRNA(Lys) + 7 tRNA(Met) + 18 tRNA(Phe) + 23 tRNA(Pro) + 30 tRNA(Ser) + 15 tRNA(Thr) + 7 tRNA(Trp) + 15 tRNA(Tyr) + 20 tRNA(Val) + YBR018C_peptide | cytoplasm | - | - | -
YBR018C folding into c | YBR018C_peptide → YBR018C_folding | cytoplasm | - | - | -
r_0459_complex_formation | YBR018C_folding → r_0459_complex | cytoplasm | - | - | -
r_1071_fwd_complex_formation | YBR018C_folding → r_1071_fwd_complex | cytoplasm | - | - | -
r_1071_rvs_complex_formation | YBR018C_folding → r_1071_rvs_complex | cytoplasm | - | - | -
YBR018C Misfolding | YBR018C_folding → YBR018C_misfolding | cytoplasm | - | - | -
YBR018C Misfolding | YBR018C_misfolding → YBR018C_subunit | cytoplasm | - | - | -
r_YBR018C_subunit_degradation | 475 H2O + 475 ATP + YBR018C_subunit → 475 H+ + 475 phosphate + 24 L-glutamate + 7 L-methionine + 21 L-alanine + 19 L-glutamine + 475 ADP + 18 L-aspartate + 12 L-glycine + 19 L-arginine + 23 L-asparagine + 30 L-serine + 6 L-cysteine + 13 L-histidine + 16 L-isoleucine + 23 L-proline + 15 L-threonine + 7 L-tryptophan + 15 L-tyrosine + 38 L-leucine + 23 L-lysine + 18 L-phenylalanine + 20 L-valine | cytoplasm | - | - | -
r_YBR019C_peptide_translation | 2802 H2O + 1401 ATP + 1401 GTP + 44 Ala-tRNA(Ala) + 28 Arg-tRNA(Arg) + 48 Asn-tRNA(Asn) + 40 Asp-tRNA(Asp) + 10 Cys-tRNA(Cys) + 21 Gln-tRNA(Gln) + 44 Glu-tRNA(Glu) + 54 Gly-tRNA(Gly) + 14 His-tRNA(His) + 44 Ile-tRNA(Ile) + 57 Leu-tRNA(Leu) + 43 Lys-tRNA(Lys) + 10 Met-tRNA(Met) + 30 Phe-tRNA(Phe) + 31 Pro-tRNA(Pro) + 42 Ser-tRNA(Ser) + 45 Thr-tRNA(Thr) + 6 Trp-tRNA(Trp) + 39 Tyr-tRNA(Tyr) + 50 Val-tRNA(Val) → 2802 H+ + 2802 phosphate + 1401 ADP + 1401 GDP + 44 tRNA(Ala) + 28 tRNA(Arg) + 48 tRNA(Asn) + 40 tRNA(Asp) + 10 tRNA(Cys) + 21 tRNA(Gln) + 44 tRNA(Glu) + 54 tRNA(Gly) + 14 tRNA(His) + 44 tRNA(Ile) + 57 tRNA(Leu) + 43 tRNA(Lys) + 10 tRNA(Met) + 30 tRNA(Phe) + 31 tRNA(Pro) + 42 tRNA(Ser) + 45 tRNA(Thr) + 6 tRNA(Trp) + 39 tRNA(Tyr) + 50 tRNA(Val) + YBR019C_peptide | cytoplasm | - | - | -
YBR019C folding into c | YBR019C_peptide → YBR019C_folding | cytoplasm | - | - | -
r_1070_fwd_complex_formation | 2 YBR019C_folding → r_1070_fwd_complex | cytoplasm | - | - | -
r_1070_rvs_complex_formation | 2 YBR019C_folding → r_1070_rvs_complex | cytoplasm | - | - | -
YBR019C Misfolding | YBR019C_folding → YBR019C_misfolding | cytoplasm | - | - | -
YBR019C Misfolding | YBR019C_misfolding → YBR019C_subunit | cytoplasm | - | - | -
r_YBR019C_subunit_degradation | 908 H2O + 908 ATP + YBR019C_subunit → 908 H+ + 908 phosphate + 44 L-glutamate + 10 L-methionine + 44 L-alanine + 21 L-glutamine + 908 ADP + 40 L-aspartate + 54 L-glycine + 28 L-arginine + 48 L-asparagine + 42 L-serine + 10 L-cysteine + 14 L-histidine + 44 L-isoleucine + 31 L-proline + 45 L-threonine + 6 L-tryptophan + 39 L-tyrosine + 57 L-leucine + 43 L-lysine + 30 L-phenylalanine + 50 L-valine | cytoplasm | - | - | -
r_YBR020W_peptide_translation | 2118 H2O + 1059 ATP + 1059 GTP + 47 Ala-tRNA(Ala) + 16 Arg-tRNA(Arg) + 29 Asn-tRNA(Asn) + 24 Asp-tRNA(Asp) + 14 Cys-tRNA(Cys) + 12 Gln-tRNA(Gln) + 34 Glu-tRNA(Glu) + 32 Gly-tRNA(Gly) + 11 His-tRNA(His) + 24 Ile-tRNA(Ile) + 48 Leu-tRNA(Leu) + 38 Lys-tRNA(Lys) + 11 Met-tRNA(Met) + 26 Phe-tRNA(Phe) + 26 Pro-tRNA(Pro) + 45 Ser-tRNA(Ser) + 24 Thr-tRNA(Thr) + 3 Trp-tRNA(Trp) + 20 Tyr-tRNA(Tyr) + 45 Val-tRNA(Val) → 2118 H+ + 2118 phosphate + 1059 ADP + 1059 GDP + 47 tRNA(Ala) + 16 tRNA(Arg) + 29 tRNA(Asn) + 24 tRNA(Asp) + 14 tRNA(Cys) + 12 tRNA(Gln) + 34 tRNA(Glu) + 32 tRNA(Gly) + 11 tRNA(His) + 24 tRNA(Ile) + 48 tRNA(Leu) + 38 tRNA(Lys) + 11 tRNA(Met) + 26 tRNA(Phe) + 26 tRNA(Pro) + 45 tRNA(Ser) + 24 tRNA(Thr) + 3 tRNA(Trp) + 20 tRNA(Tyr) + 45 tRNA(Val) + YBR020W_peptide | cytoplasm | - | - | -
YBR020W folding into c | YBR020W_peptide → YBR020W_folding | cytoplasm | - | - | -
r_0458_complex_formation | YBR020W_folding → r_0458_complex | cytoplasm | - | - | -
YBR020W Misfolding | YBR020W_folding → YBR020W_misfolding | cytoplasm | - | - | -
YBR020W Misfolding | YBR020W_misfolding → YBR020W_subunit | cytoplasm | - | - | -
r_YBR020W_subunit_degradation | 686 H2O + 686 ATP + YBR020W_subunit → 686 H+ + 686 phosphate + 34 L-glutamate + 11 L-methionine + 47 L-alanine + 12 L-glutamine + 686 ADP + 24 L-aspartate + 32 L-glycine + 16 L-arginine + 29 L-asparagine + 45 L-serine + 14 L-cysteine + 11 L-histidine + 24 L-isoleucine + 26 L-proline + 24 L-threonine + 3 L-tryptophan + 20 L-tyrosine + 48 L-leucine + 38 L-lysine + 26 L-phenylalanine + 45 L-valine | cytoplasm | - | - | -
r_YBR021W_peptide_translation | 2538 H2O + 1269 ATP + 1269 GTP + 51 Ala-tRNA(Ala) + 21 Arg-tRNA(Arg) + 29 Asn-tRNA(Asn) + 22 Asp-tRNA(Asp) + 16 Cys-tRNA(Cys) + 15 Gln-tRNA(Gln) + 24 Glu-tRNA(Glu) + 37 Gly-tRNA(Gly) + 11 His-tRNA(His) + 46 Ile-tRNA(Ile) + 54 Leu-tRNA(Leu) + 29 Lys-tRNA(Lys) + 16 Met-tRNA(Met) + 49 Phe-tRNA(Phe) + 26 Pro-tRNA(Pro) + 64 Ser-tRNA(Ser) + 25 Thr-tRNA(Thr) + 22 Trp-tRNA(Trp) + 33 Tyr-tRNA(Tyr) + 44 Val-tRNA(Val) → 2538 H+ + 2538 phosphate + 1269 ADP + 1269 GDP + 51 tRNA(Ala) + 21 tRNA(Arg) + 29 tRNA(Asn) + 22 tRNA(Asp) + 16 tRNA(Cys) + 15 tRNA(Gln) + 24 tRNA(Glu) + 37 tRNA(Gly) + 11 tRNA(His) + 46 tRNA(Ile) + 54 tRNA(Leu) + 29 tRNA(Lys) + 16 tRNA(Met) + 49 tRNA(Phe) + 26 tRNA(Pro) + 64 tRNA(Ser) + 25 tRNA(Thr) + 22 tRNA(Trp) + 33 tRNA(Tyr) + 44 tRNA(Val) + YBR021W_peptide | cytoplasm | - | - | -
YBR021W_Post_translation_PSTA_sec_RAC_complex | YBR021W_peptide → YBR021W_translocate_1 | cytoplasm | - | - | -
YBR021W_Post_translation_PSTA_sec_Ssa1_Ydj1_Snl1_complex | H2O + ATP + YBR021W_translocate_1 → H+ + phosphate + ADP + YBR021W_translocate_2 | cytoplasm | - | - | -
YBR021W_Post_translation_PSTA_sec_SEC61SEC63C_complex | YBR021W_translocate_2 → YBR021W_translocate_3 | cytoplasm | - | - | -
r_YBR022W_peptide_translation | 714 H2O + 357 ATP + 357 GTP + 6 Ala-tRNA(Ala) + 5 Arg-tRNA(Arg) + 9 Asn-tRNA(Asn) + 7 Asp-tRNA(Asp) + 6 Cys-tRNA(Cys) + 4 Gln-tRNA(Gln) + 13 Glu-tRNA(Glu) + 16 Gly-tRNA(Gly) + 3 His-tRNA(His) + 13 Ile-tRNA(Ile) + 19 Leu-tRNA(Leu) + 16 Lys-tRNA(Lys) + 4 Met-tRNA(Met) + 6 Phe-tRNA(Phe) + 6 Pro-tRNA(Pro) + 17 Ser-tRNA(Ser) + 8 Thr-tRNA(Thr) + 2 Trp-tRNA(Trp) + 12 Tyr-tRNA(Tyr) + 6 Val-tRNA(Val) → 714 H+ + 714 phosphate + 357 ADP + 357 GDP + 6 tRNA(Ala) + 5 tRNA(Arg) + 9 tRNA(Asn) + 7 tRNA(Asp) + 6 tRNA(Cys) + 4 tRNA(Gln) + 13 tRNA(Glu) + 16 tRNA(Gly) + 3 tRNA(His) + 13 tRNA(Ile) + 19 tRNA(Leu) + 16 tRNA(Lys) + 4 tRNA(Met) + 6 tRNA(Phe) + 6 tRNA(Pro) + 17 tRNA(Ser) + 8 tRNA(Thr) + 2 tRNA(Trp) + 12 tRNA(Tyr) + 6 tRNA(Val) + YBR022W_peptide | cytoplasm | - | - | -
YBR022W folding into c | YBR022W_peptide → YBR022W_folding | cytoplasm | - | - | -
r_4157_1_fwd_complex_formation | YBR022W_folding → r_4157_1_fwd_complex | cytoplasm | - | - | -
r_4157_1_rvs_complex_formation | YBR022W_folding → r_4157_1_rvs_complex | cytoplasm | - | - | -
YBR022W Misfolding | YBR022W_folding → YBR022W_misfolding | cytoplasm | - | - | -
YBR022W Misfolding | YBR022W_misfolding → YBR022W_subunit | cytoplasm | - | - | -
r_YBR022W_subunit_degradation | 230 H2O + 230 ATP + YBR022W_subunit → 230 H+ + 230 phosphate + 13 L-glutamate + 4 L-methionine + 6 L-alanine + 4 L-glutamine + 230 ADP + 7 L-aspartate + 16 L-glycine + 5 L-arginine + 9 L-asparagine + 17 L-serine + 6 L-cysteine + 3 L-histidine + 13 L-isoleucine + 6 L-proline + 8 L-threonine + 2 L-tryptophan + 12 L-tyrosine + 19 L-leucine + 16 L-lysine + 6 L-phenylalanine + 6 L-valine | cytoplasm | - | - | -
r_YBR023C_peptide_translation | 4666 H2O + 2333 ATP + 2333 GTP + 59 Ala-tRNA(Ala) + 46 Arg-tRNA(Arg) + 59 Asn-tRNA(Asn) + 84 Asp-tRNA(Asp) + 22 Cys-tRNA(Cys) + 35 Gln-tRNA(Gln) + 54 Glu-tRNA(Glu) + 62 Gly-tRNA(Gly) + 23 His-tRNA(His) + 73 Ile-tRNA(Ile) + 102 Leu-tRNA(Leu) + 83 Lys-tRNA(Lys) + 31 Met-tRNA(Met) + 56 Phe-tRNA(Phe) + 55 Pro-tRNA(Pro) + 105 Ser-tRNA(Ser) + 73 Thr-tRNA(Thr) + 23 Trp-tRNA(Trp) + 41 Tyr-tRNA(Tyr) + 80 Val-tRNA(Val) → 4666 H+ + 4666 phosphate + 2333 ADP + 2333 GDP + 59 tRNA(Ala) + 46 tRNA(Arg) + 59 tRNA(Asn) + 84 tRNA(Asp) + 22 tRNA(Cys) + 35 tRNA(Gln) + 54 tRNA(Glu) + 62 tRNA(Gly) + 23 tRNA(His) + 73 tRNA(Ile) + 102 tRNA(Leu) + 83 tRNA(Lys) + 31 tRNA(Met) + 56 tRNA(Phe) + 55 tRNA(Pro) + 105 tRNA(Ser) + 73 tRNA(Thr) + 23 tRNA(Trp) + 41 tRNA(Tyr) + 80 tRNA(Val) + YBR023C_peptide | cytoplasm | - | - | -
YBR023C_Post_translation_PSTA_sec_RAC_complex | YBR023C_peptide → YBR023C_translocate_1 | cytoplasm | - | - | -
YBR023C_Post_translation_PSTA_sec_Ssa1_Ydj1_Snl1_complex | H2O + ATP + YBR023C_translocate_1 → H+ + phosphate + ADP + YBR023C_translocate_2 | cytoplasm | - | - | -
YBR023C_Post_translation_PSTA_sec_SEC61SEC63C_complex | YBR023C_translocate_2 → YBR023C_translocate_3 | cytoplasm | - | - | -
r_YBR026C_peptide_translation | 1526 H2O + 763 ATP + 763 GTP + 19 Ala-tRNA(Ala) + 10 Arg-tRNA(Arg) + 24 Asn-tRNA(Asn) + 21 Asp-tRNA(Asp) + 2 Cys-tRNA(Cys) + 14 Gln-tRNA(Gln) + 19 Glu-tRNA(Glu) + 24 Gly-tRNA(Gly) + 5 His-tRNA(His) + 25 Ile-tRNA(Ile) + 32 Leu-tRNA(Leu) + 37 Lys-tRNA(Lys) + 7 Met-tRNA(Met) + 11 Phe-tRNA(Phe) + 14 Pro-tRNA(Pro) + 41 Ser-tRNA(Ser) + 28 Thr-tRNA(Thr) + 6 Trp-tRNA(Trp) + 13 Tyr-tRNA(Tyr) + 29 Val-tRNA(Val) → 1526 H+ + 1526 phosphate + 763 ADP + 763 GDP + 19 tRNA(Ala) + 10 tRNA(Arg) + 24 tRNA(Asn) + 21 tRNA(Asp) + 2 tRNA(Cys) + 14 tRNA(Gln) + 19 tRNA(Glu) + 24 tRNA(Gly) + 5 tRNA(His) + 25 tRNA(Ile) + 32 tRNA(Leu) + 37 tRNA(Lys) + 7 tRNA(Met) + 11 tRNA(Phe) + 14 tRNA(Pro) + 41 tRNA(Ser) + 28 tRNA(Thr) + 6 tRNA(Trp) + 13 tRNA(Tyr) + 29 tRNA(Val) + YBR026C_peptide | cytoplasm | - | - | -
r_YBR029C_peptide_translation | 1834 H2O + 917 ATP + 917 GTP + 24 Ala-tRNA(Ala) + 10 Arg-tRNA(Arg) + 20 Asn-tRNA(Asn) + 15 Asp-tRNA(Asp) + 12 Cys-tRNA(Cys) + 9 Gln-tRNA(Gln) + 19 Glu-tRNA(Glu) + 24 Gly-tRNA(Gly) + 12 His-tRNA(His) + 40 Ile-tRNA(Ile) + 54 Leu-tRNA(Leu) + 33 Lys-tRNA(Lys) + 8 Met-tRNA(Met) + 45 Phe-tRNA(Phe) + 16 Pro-tRNA(Pro) + 30 Ser-tRNA(Ser) + 38 Thr-tRNA(Thr) + 5 Trp-tRNA(Trp) + 15 Tyr-tRNA(Tyr) + 29 Val-tRNA(Val) → 1834 H+ + 1834 phosphate + 917 ADP + 917 GDP + 24 tRNA(Ala) + 10 tRNA(Arg) + 20 tRNA(Asn) + 15 tRNA(Asp) + 12 tRNA(Cys) + 9 tRNA(Gln) + 19 tRNA(Glu) + 24 tRNA(Gly) + 12 tRNA(His) + 40 tRNA(Ile) + 54 tRNA(Leu) + 33 tRNA(Lys) + 8 tRNA(Met) + 45 tRNA(Phe) + 16 tRNA(Pro) + 30 tRNA(Ser) + 38 tRNA(Thr) + 5 tRNA(Trp) + 15 tRNA(Tyr) + 29 tRNA(Val) + YBR029C_peptide | cytoplasm | - | - | -
YBR029C_Post_translation_PSTA_sec_RAC_complex | YBR029C_peptide → YBR029C_translocate_1 | cytoplasm | - | - | -
YBR029C_Post_translation_PSTA_sec_Ssa1_Ydj1_Snl1_complex | H2O + ATP + YBR029C_translocate_1 → H+ + phosphate + ADP + YBR029C_translocate_2 | cytoplasm | - | - | -
YBR029C_Post_translation_PSTA_sec_SEC61SEC63C_complex | YBR029C_translocate_2 → YBR029C_translocate_3 | cytoplasm | - | - | -
r_YBR034C_peptide_translation | 1398 H2O + 699 ATP + 699 GTP + 14 Ala-tRNA(Ala) + 10 Arg-tRNA(Arg) + 18 Asn-tRNA(Asn) + 29 Asp-tRNA(Asp) + 3 Cys-tRNA(Cys) + 7 Gln-tRNA(Gln) + 24 Glu-tRNA(Glu) + 21 Gly-tRNA(Gly) + 12 His-tRNA(His) + 25 Ile-tRNA(Ile) + 30 Leu-tRNA(Leu) + 28 Lys-tRNA(Lys) + 11 Met-tRNA(Met) + 18 Phe-tRNA(Phe) + 13 Pro-tRNA(Pro) + 25 Ser-tRNA(Ser) + 19 Thr-tRNA(Thr) + 4 Trp-tRNA(Trp) + 16 Tyr-tRNA(Tyr) + 22 Val-tRNA(Val) → 1398 H+ + 1398 phosphate + 699 ADP + 699 GDP + 14 tRNA(Ala) + 10 tRNA(Arg) + 18 tRNA(Asn) + 29 tRNA(Asp) + 3 tRNA(Cys) + 7 tRNA(Gln) + 24 tRNA(Glu) + 21 tRNA(Gly) + 12 tRNA(His) + 25 tRNA(Ile) + 30 tRNA(Leu) + 28 tRNA(Lys) + 11 tRNA(Met) + 18 tRNA(Phe) + 13 tRNA(Pro) + 25 tRNA(Ser) + 19 tRNA(Thr) + 4 tRNA(Trp) + 16 tRNA(Tyr) + 22 tRNA(Val) + YBR034C_peptide | cytoplasm | - | - | -
r_YBR035C_peptide_translation | 918 H2O + 459 ATP + 459 GTP + 13 Ala-tRNA(Ala) + 21 Arg-tRNA(Arg) + 9 Asn-tRNA(Asn) + 15 Asp-tRNA(Asp) + Cys-tRNA(Cys) + 9 Gln-tRNA(Gln) + 22 Glu-tRNA(Glu) + 9 Gly-tRNA(Gly) + 4 His-tRNA(His) + 14 Ile-tRNA(Ile) + 15 Leu-tRNA(Leu) + 16 Lys-tRNA(Lys) + 2 Met-tRNA(Met) + 13 Phe-tRNA(Phe) + 14 Pro-tRNA(Pro) + 12 Ser-tRNA(Ser) + 17 Thr-tRNA(Thr) + 7 Trp-tRNA(Trp) + 6 Tyr-tRNA(Tyr) + 10 Val-tRNA(Val) → 918 H+ + 918 phosphate + 459 ADP + 459 GDP + 13 tRNA(Ala) + 21 tRNA(Arg) + 9 tRNA(Asn) + 15 tRNA(Asp) + tRNA(Cys) + 9 tRNA(Gln) + 22 tRNA(Glu) + 9 tRNA(Gly) + 4 tRNA(His) + 14 tRNA(Ile) + 15 tRNA(Leu) + 16 tRNA(Lys) + 2 tRNA(Met) + 13 tRNA(Phe) + 14 tRNA(Pro) + 12 tRNA(Ser) + 17 tRNA(Thr) + 7 tRNA(Trp) + 6 tRNA(Tyr) + 10 tRNA(Val) + YBR035C_peptide | cytoplasm | - | - | -
r_YBR036C_peptide_translation | 1646 H2O + 823 ATP + 823 GTP + 24 Ala-tRNA(Ala) + 11 Arg-tRNA(Arg) + 25 Asn-tRNA(Asn) + 14 Asp-tRNA(Asp) + 7 Cys-tRNA(Cys) + 11 Gln-tRNA(Gln) + 15 Glu-tRNA(Glu) + 24 Gly-tRNA(Gly) + 4 His-tRNA(His) + 36 Ile-tRNA(Ile) + 49 Leu-tRNA(Leu) + 18 Lys-tRNA(Lys) + 16 Met-tRNA(Met) + 23 Phe-tRNA(Phe) + 17 Pro-tRNA(Pro) + 41 Ser-tRNA(Ser) + 26 Thr-tRNA(Thr) + 8 Trp-tRNA(Trp) + 12 Tyr-tRNA(Tyr) + 30 Val-tRNA(Val) → 1646 H+ + 1646 phosphate + 823 ADP + 823 GDP + 24 tRNA(Ala) + 11 tRNA(Arg) + 25 tRNA(Asn) + 14 tRNA(Asp) + 7 tRNA(Cys) + 11 tRNA(Gln) + 15 tRNA(Glu) + 24 tRNA(Gly) + 4 tRNA(His) + 36 tRNA(Ile) + 49 tRNA(Leu) + 18 tRNA(Lys) + 16 tRNA(Met) + 23 tRNA(Phe) + 17 tRNA(Pro) + 41 tRNA(Ser) + 26 tRNA(Thr) + 8 tRNA(Trp) + 12 tRNA(Tyr) + 30 tRNA(Val) + YBR036C_peptide | cytoplasm | - | - | -
YBR036C signal peptide recognition | YBR036C_peptide → YBR036C_translocate_1 | cytoplasm | - | - | -
YBR036C signal peptide recognition | YBR036C_translocate_1 → YBR036C_translocate_2 | cytoplasm | - | - | -
Biding of YBR036C-SRPC-SRC to the translocator SEC61C SRCPC and SRC dissociation | 2 H2O + 2 GTP + YBR036C_translocate_2 → H+ + 2 phosphate + 2 GDP + YBR036C_translocate_3 | cytoplasm | - | - | -
Biding of YBR036C-SRPC-SRC to the translocator SEC61C alternative SRCPC and SRC dissociation | 2 H2O + 2 GTP + YBR036C_translocate_2 → H+ + 2 phosphate + 2 GDP + YBR036C_translocate_3 | cytoplasm | - | - | -
r_YBR038W_peptide_translation | 3858 H2O + 1929 ATP + 1929 GTP + 66 Ala-tRNA(Ala) + 49 Arg-tRNA(Arg) + 50 Asn-tRNA(Asn) + 48 Asp-tRNA(Asp) + 12 Cys-tRNA(Cys) + 36 Gln-tRNA(Gln) + 50 Glu-tRNA(Glu) + 45 Gly-tRNA(Gly) + 21 His-tRNA(His) + 53 Ile-tRNA(Ile) + 89 Leu-tRNA(Leu) + 61 Lys-tRNA(Lys) + 25 Met-tRNA(Met) + 57 Phe-tRNA(Phe) + 43 Pro-tRNA(Pro) + 89 Ser-tRNA(Ser) + 50 Thr-tRNA(Thr) + 17 Trp-tRNA(Trp) + 43 Tyr-tRNA(Tyr) + 60 Val-tRNA(Val) → 3858 H+ + 3858 phosphate + 1929 ADP + 1929 GDP + 66 tRNA(Ala) + 49 tRNA(Arg) + 50 tRNA(Asn) + 48 tRNA(Asp) + 12 tRNA(Cys) + 36 tRNA(Gln) + 50 tRNA(Glu) + 45 tRNA(Gly) + 21 tRNA(His) + 53 tRNA(Ile) + 89 tRNA(Leu) + 61 tRNA(Lys) + 25 tRNA(Met) + 57 tRNA(Phe) + 43 tRNA(Pro) + 89 tRNA(Ser) + 50 tRNA(Thr) + 17 tRNA(Trp) + 43 tRNA(Tyr) + 60 tRNA(Val) + YBR038W_peptide | cytoplasm | - | - | -
YBR038W_Post_translation_PSTA_sec_RAC_complex | YBR038W_peptide → YBR038W_translocate_1 | cytoplasm | - | - | -
YBR038W_Post_translation_PSTA_sec_Ssa1_Ydj1_Snl1_complex | H2O + ATP + YBR038W_translocate_1 → H+ + phosphate + ADP + YBR038W_translocate_2 | cytoplasm | - | - | -
YBR038W_Post_translation_PSTA_sec_SEC61SEC63C_complex | YBR038W_translocate_2 → YBR038W_translocate_3 | cytoplasm | - | - | -
r_YBR039W_peptide_translation | 1250 H2O + 625 ATP + 625 GTP + 32 Ala-tRNA(Ala) + 14 Arg-tRNA(Arg) + 21 Asn-tRNA(Asn) + 15 Asp-tRNA(Asp) + 2 Cys-tRNA(Cys) + 11 Gln-tRNA(Gln) + 18 Glu-tRNA(Glu) + 13 Gly-tRNA(Gly) + 4 His-tRNA(His) + 28 Ile-tRNA(Ile) + 24 Leu-tRNA(Leu) + 28 Lys-tRNA(Lys) + 12 Met-tRNA(Met) + 8 Phe-tRNA(Phe) + 11 Pro-tRNA(Pro) + 25 Ser-tRNA(Ser) + 22 Thr-tRNA(Thr) + 9 Tyr-tRNA(Tyr) + 15 Val-tRNA(Val) → 1250 H+ + 1250 phosphate + 625 ADP + 625 GDP + 32 tRNA(Ala) + 14 tRNA(Arg) + 21 tRNA(Asn) + 15 tRNA(Asp) + 2 tRNA(Cys) + 11 tRNA(Gln) + 18 tRNA(Glu) + 13 tRNA(Gly) + 4 tRNA(His) + 28 tRNA(Ile) + 24 tRNA(Leu) + 28 tRNA(Lys) + 12 tRNA(Met) + 8 tRNA(Phe) + 11 tRNA(Pro) + 25 tRNA(Ser) + 22 tRNA(Thr) + 9 tRNA(Tyr) + 15 tRNA(Val) + YBR039W_peptide | cytoplasm | - | - | -
r_YBR041W_peptide_translation | 2682 H2O + 1341 ATP + 1341 GTP + 38 Ala-tRNA(Ala) + 30 Arg-tRNA(Arg) + 30 Asn-tRNA(Asn) + 36 Asp-tRNA(Asp) + 9 Cys-tRNA(Cys) + 27 Gln-tRNA(Gln) + 35 Glu-tRNA(Glu) + 38 Gly-tRNA(Gly) + 15 His-tRNA(His) + 44 Ile-tRNA(Ile) + 69 Leu-tRNA(Leu) + 47 Lys-tRNA(Lys) + 15 Met-tRNA(Met) + 42 Phe-tRNA(Phe) + 27 Pro-tRNA(Pro) + 38 Ser-tRNA(Ser) + 41 Thr-tRNA(Thr) + 13 Trp-tRNA(Trp) + 34 Tyr-tRNA(Tyr) + 42 Val-tRNA(Val) → 2682 H+ + 2682 phosphate + 1341 ADP + 1341 GDP + 38 tRNA(Ala) + 30 tRNA(Arg) + 30 tRNA(Asn) + 36 tRNA(Asp) + 9 tRNA(Cys) + 27 tRNA(Gln) + 35 tRNA(Glu) + 38 tRNA(Gly) + 15 tRNA(His) + 44 tRNA(Ile) + 69 tRNA(Leu) + 47 tRNA(Lys) + 15 tRNA(Met) + 42 tRNA(Phe) + 27 tRNA(Pro) + 38 tRNA(Ser) + 41 tRNA(Thr) + 13 tRNA(Trp) + 34 tRNA(Tyr) + 42 tRNA(Val) + YBR041W_peptide | cytoplasm | - | - | -
YBR041W signal peptide recognition | YBR041W_peptide → YBR041W_translocate_1 | cytoplasm | - | - | -
YBR041W signal peptide recognition | YBR041W_translocate_1 → YBR041W_translocate_2 | cytoplasm | - | - | -
Biding of YBR041W-SRPC-SRC to the translocator SEC61C SRCPC and SRC dissociation | 2 H2O + 2 GTP + YBR041W_translocate_2 → H+ + 2 phosphate + 2 GDP + YBR041W_translocate_3 | cytoplasm | - | - | -
Biding of YBR041W-SRPC-SRC to the translocator SEC61C alternative SRCPC and SRC dissociation | 2 H2O + 2 GTP + YBR041W_translocate_2 → H+ + 2 phosphate + 2 GDP + YBR041W_translocate_3 | cytoplasm | - | - | -
r_YBR042C_peptide_translation | 1594 H2O + 797 ATP + 797 GTP + 18 Ala-tRNA(Ala) + 15 Arg-tRNA(Arg) + 18 Asn-tRNA(Asn) + 15 Asp-tRNA(Asp) + 4 Cys-tRNA(Cys) + 10 Gln-tRNA(Gln) + 21 Glu-tRNA(Glu) + 21 Gly-tRNA(Gly) + 9 His-tRNA(His) + 40 Ile-tRNA(Ile) + 49 Leu-tRNA(Leu) + 35 Lys-tRNA(Lys) + 5 Met-tRNA(Met) + 20 Phe-tRNA(Phe) + 16 Pro-tRNA(Pro) + 34 Ser-tRNA(Ser) + 20 Thr-tRNA(Thr) + 9 Trp-tRNA(Trp) + 18 Tyr-tRNA(Tyr) + 21 Val-tRNA(Val) → 1594 H+ + 1594 phosphate + 797 ADP + 797 GDP + 18 tRNA(Ala) + 15 tRNA(Arg) + 18 tRNA(Asn) + 15 tRNA(Asp) + 4 tRNA(Cys) + 10 tRNA(Gln) + 21 tRNA(Glu) + 21 tRNA(Gly) + 9 tRNA(His) + 40 tRNA(Ile) + 49 tRNA(Leu) + 35 tRNA(Lys) + 5 tRNA(Met) + 20 tRNA(Phe) + 16 tRNA(Pro) + 34 tRNA(Ser) + 20 tRNA(Thr) + 9 tRNA(Trp) + 18 tRNA(Tyr) + 21 tRNA(Val) + YBR042C_peptide | cytoplasm | - | - | -
r_YBR046C_peptide_translation | 1342 H2O + 671 ATP + 671 GTP + 25 Ala-tRNA(Ala) + 9 Arg-tRNA(Arg) + 12 Asn-tRNA(Asn) + 15 Asp-tRNA(Asp) + 2 Cys-tRNA(Cys) + 10 Gln-tRNA(Gln) + 23 Glu-tRNA(Glu) + 27 Gly-tRNA(Gly) + 2 His-tRNA(His) + 25 Ile-tRNA(Ile) + 32 Leu-tRNA(Leu) + 34 Lys-tRNA(Lys) + 4 Met-tRNA(Met) + 13 Phe-tRNA(Phe) + 14 Pro-tRNA(Pro) + 23 Ser-tRNA(Ser) + 17 Thr-tRNA(Thr) + Trp-tRNA(Trp) + 22 Tyr-tRNA(Tyr) + 25 Val-tRNA(Val) → 1342 H+ + 1342 phosphate + 671 ADP + 671 GDP + 25 tRNA(Ala) + 9 tRNA(Arg) + 12 tRNA(Asn) + 15 tRNA(Asp) + 2 tRNA(Cys) + 10 tRNA(Gln) + 23 tRNA(Glu) + 27 tRNA(Gly) + 2 tRNA(His) + 25 tRNA(Ile) + 32 tRNA(Leu) + 34 tRNA(Lys) + 4 tRNA(Met) + 13 tRNA(Phe) + 14 tRNA(Pro) + 23 tRNA(Ser) + 17 tRNA(Thr) + tRNA(Trp) + 22 tRNA(Tyr) + 25 tRNA(Val) + YBR046C_peptide | cytoplasm | - | - | -
r_YBR058C_A_peptide_translation | 326 H2O + 163 ATP + 163 GTP + 2 Ala-tRNA(Ala) + 2 Arg-tRNA(Arg) + 2 Asn-tRNA(Asn) + Asp-tRNA(Asp) + Cys-tRNA(Cys) + Gln-tRNA(Gln) + 5 Glu-tRNA(Glu) + 3 Gly-tRNA(Gly) + 3 His-tRNA(His) + 6 Ile-tRNA(Ile) + 9 Leu-tRNA(Leu) + 6 Lys-tRNA(Lys) + 4 Met-tRNA(Met) + 10 Phe-tRNA(Phe) + 2 Pro-tRNA(Pro) + 7 Ser-tRNA(Ser) + 6 Thr-tRNA(Thr) + Trp-tRNA(Trp) + 6 Tyr-tRNA(Tyr) + 4 Val-tRNA(Val) → 326 H+ + 326 phosphate + 163 ADP + 163 GDP + 2 tRNA(Ala) + 2 tRNA(Arg) + 2 tRNA(Asn) + tRNA(Asp) + tRNA(Cys) + tRNA(Gln) + 5 tRNA(Glu) + 3 tRNA(Gly) + 3 tRNA(His) + 6 tRNA(Ile) + 9 tRNA(Leu) + 6 tRNA(Lys) + 4 tRNA(Met) + 10 tRNA(Phe) + 2 tRNA(Pro) + 7 tRNA(Ser) + 6 tRNA(Thr) + tRNA(Trp) + 6 tRNA(Tyr) + 4 tRNA(Val) + YBR058C_A_peptide | cytoplasm | - | - | -
YBR058C_A_Post_translation_PSTA_sec_RAC_complex | YBR058C_A_peptide → YBR058C_A_translocate_1 | cytoplasm | - | - | -
YBR058C_A_Post_translation_PSTA_sec_Ssa1_Ydj1_Snl1_complex | H2O + ATP + YBR058C_A_translocate_1 → H+ + phosphate + ADP + YBR058C_A_translocate_2 | cytoplasm | - | - | -
YBR058C_A_Post_translation_PSTA_sec_SEC61SEC63C_complex | YBR058C_A_translocate_2 → YBR058C_A_translocate_3 | cytoplasm | - | - | -
r_YBR068C_peptide_translation | 2442 H2O + 1221 ATP + 1221 GTP + 50 Ala-tRNA(Ala) + 22 Arg-tRNA(Arg) + 26 Asn-tRNA(Asn) + 23 Asp-tRNA(Asp) + 10 Cys-tRNA(Cys) + 16 Gln-tRNA(Gln) + 24 Glu-tRNA(Glu) + 48 Gly-tRNA(Gly) + 11 His-tRNA(His) + 52 Ile-tRNA(Ile) + 54 Leu-tRNA(Leu) + 30 Lys-tRNA(Lys) + 18 Met-tRNA(Met) + 45 Phe-tRNA(Phe) + 19 Pro-tRNA(Pro) + 55 Ser-tRNA(Ser) + 29 Thr-tRNA(Thr) + 10 Trp-tRNA(Trp) + 29 Tyr-tRNA(Tyr) + 39 Val-tRNA(Val) → 2442 H+ + 2442 phosphate + 1221 ADP + 1221 GDP + 50 tRNA(Ala) + 22 tRNA(Arg) + 26 tRNA(Asn) + 23 tRNA(Asp) + 10 tRNA(Cys) + 16 tRNA(Gln) + 24 tRNA(Glu) + 48 tRNA(Gly) + 11 tRNA(His) + 52 tRNA(Ile) + 54 tRNA(Leu) + 30 tRNA(Lys) + 18 tRNA(Met) + 45 tRNA(Phe) + 19 tRNA(Pro) + 55 tRNA(Ser) + 29 tRNA(Thr) + 10 tRNA(Trp) + 29 tRNA(Tyr) + 39 tRNA(Val) + YBR068C_peptide | cytoplasm | - | - | -
YBR068C_Post_translation_PSTA_sec_RAC_complex | YBR068C_peptide → YBR068C_translocate_1 | cytoplasm | - | - | -
YBR068C_Post_translation_PSTA_sec_Ssa1_Ydj1_Snl1_complex | H2O + ATP + YBR068C_translocate_1 → H+ + phosphate + ADP + YBR068C_translocate_2 | cytoplasm | - | - | -
YBR068C_Post_translation_PSTA_sec_SEC61SEC63C_complex | YBR068C_translocate_2 → YBR068C_translocate_3 | cytoplasm | - | - | -
r_YBR069C_peptide_translation | 2482 H2O + 1241 ATP + 1241 GTP + 46 Ala-tRNA(Ala) + 23 Arg-tRNA(Arg) + 26 Asn-tRNA(Asn) + 22 Asp-tRNA(Asp) + 14 Cys-tRNA(Cys) + 19 Gln-tRNA(Gln) + 29 Glu-tRNA(Glu) + 43 Gly-tRNA(Gly) + 13 His-tRNA(His) + 47 Ile-tRNA(Ile) + 60 Leu-tRNA(Leu) + 30 Lys-tRNA(Lys) + 13 Met-tRNA(Met) + 40 Phe-tRNA(Phe) + 23 Pro-tRNA(Pro) + 60 Ser-tRNA(Ser) + 25 Thr-tRNA(Thr) + 11 Trp-tRNA(Trp) + 24 Tyr-tRNA(Tyr) + 52 Val-tRNA(Val) → 2482 H+ + 2482 phosphate + 1241 ADP + 1241 GDP + 46 tRNA(Ala) + 23 tRNA(Arg) + 26 tRNA(Asn) + 22 tRNA(Asp) + 14 tRNA(Cys) + 19 tRNA(Gln) + 29 tRNA(Glu) + 43 tRNA(Gly) + 13 tRNA(His) + 47 tRNA(Ile) + 60 tRNA(Leu) + 30 tRNA(Lys) + 13 tRNA(Met) + 40 tRNA(Phe) + 23 tRNA(Pro) + 60 tRNA(Ser) + 25 tRNA(Thr) + 11 tRNA(Trp) + 24 tRNA(Tyr) + 52 tRNA(Val) + YBR069C_peptide | cytoplasm | - | - | -
YBR069C_Post_translation_PSTA_sec_RAC_complex | YBR069C_peptide → YBR069C_translocate_1 | cytoplasm | - | - | -
YBR069C_Post_translation_PSTA_sec_Ssa1_Ydj1_Snl1_complex | H2O + ATP + YBR069C_translocate_1 → H+ + phosphate + ADP + YBR069C_translocate_2 | cytoplasm | - | - | -
YBR069C_Post_translation_PSTA_sec_SEC61SEC63C_complex | YBR069C_translocate_2 → YBR069C_translocate_3 | cytoplasm | - | - | -
r_YBR070C_peptide_translation | 954 H2O + 477 ATP + 477 GTP + 11 Ala-tRNA(Ala) + 11 Arg-tRNA(Arg) + 5 Asn-tRNA(Asn) + 6 Asp-tRNA(Asp) + 4 Cys-tRNA(Cys) + 7 Gln-tRNA(Gln) + 10 Glu-tRNA(Glu) + 16 Gly-tRNA(Gly) + 7 His-tRNA(His) + 20 Ile-tRNA(Ile) + 33 Leu-tRNA(Leu) + 19 Lys-tRNA(Lys) + 6 Met-tRNA(Met) + 14 Phe-tRNA(Phe) + 7 Pro-tRNA(Pro) + 17 Ser-tRNA(Ser) + 12 Thr-tRNA(Thr) + 4 Trp-tRNA(Trp) + 10 Tyr-tRNA(Tyr) + 19 Val-tRNA(Val) → 954 H+ + 954 phosphate + 477 ADP + 477 GDP + 11 tRNA(Ala) + 11 tRNA(Arg) + 5 tRNA(Asn) + 6 tRNA(Asp) + 4 tRNA(Cys) + 7 tRNA(Gln) + 10 tRNA(Glu) + 16 tRNA(Gly) + 7 tRNA(His) + 20 tRNA(Ile) + 33 tRNA(Leu) + 19 tRNA(Lys) + 6 tRNA(Met) + 14 tRNA(Phe) + 7 tRNA(Pro) + 17 tRNA(Ser) + 12 tRNA(Thr) + 4 tRNA(Trp) + 10 tRNA(Tyr) + 19 tRNA(Val) + YBR070C_peptide | cytoplasm | - | - | -
YBR070C signal peptide recognition | YBR070C_peptide → YBR070C_translocate_1 | cytoplasm | - | - | -
YBR070C signal peptide recognition | YBR070C_translocate_1 → YBR070C_translocate_2 | cytoplasm | - | - | -
Biding of YBR070C-SRPC-SRC to the translocator SEC61C SRCPC and SRC dissociation | 2 H2O + 2 GTP + YBR070C_translocate_2 → H+ + 2 phosphate + 2 GDP + YBR070C_translocate_3 | cytoplasm | - | - | -
Biding of YBR070C-SRPC-SRC to the translocator SEC61C alternative SRCPC and SRC dissociation | 2 H2O + 2 GTP + YBR070C_translocate_2 → H+ + 2 phosphate + 2 GDP + YBR070C_translocate_3 | cytoplasm | - | - | -
r_YBR084W_peptide_translation | 3906 H2O + 1953 ATP + 1953 GTP + 86 Ala-tRNA(Ala) + 42 Arg-tRNA(Arg) + 41 Asn-tRNA(Asn) + 53 Asp-tRNA(Asp) + 8 Cys-tRNA(Cys) + 28 Gln-tRNA(Gln) + 57 Glu-tRNA(Glu) + 73 Gly-tRNA(Gly) + 26 His-tRNA(His) + 77 Ile-tRNA(Ile) + 83 Leu-tRNA(Leu) + 78 Lys-tRNA(Lys) + 21 Met-tRNA(Met) + 29 Phe-tRNA(Phe) + 52 Pro-tRNA(Pro) + 64 Ser-tRNA(Ser) + 52 Thr-tRNA(Thr) + 3 Trp-tRNA(Trp) + 25 Tyr-tRNA(Tyr) + 78 Val-tRNA(Val) → 3906 H+ + 3906 phosphate + 1953 ADP + 1953 GDP + 86 tRNA(Ala) + 42 tRNA(Arg) + 41 tRNA(Asn) + 53 tRNA(Asp) + 8 tRNA(Cys) + 28 tRNA(Gln) + 57 tRNA(Glu) + 73 tRNA(Gly) + 26 tRNA(His) + 77 tRNA(Ile) + 83 tRNA(Leu) + 78 tRNA(Lys) + 21 tRNA(Met) + 29 tRNA(Phe) + 52 tRNA(Pro) + 64 tRNA(Ser) + 52 tRNA(Thr) + 3 tRNA(Trp) + 25 tRNA(Tyr) + 78 tRNA(Val) + YBR084W_peptide | cytoplasm | - | - | -
r_YBR085W_peptide_translation | 1234 H2O + 617 ATP + 617 GTP + 30 Ala-tRNA(Ala) + 13 Arg-tRNA(Arg) + 10 Asn-tRNA(Asn) + 14 Asp-tRNA(Asp) + 4 Cys-tRNA(Cys) + 11 Gln-tRNA(Gln) + 7 Glu-tRNA(Glu) + 35 Gly-tRNA(Gly) + 17 Ile-tRNA(Ile) + 29 Leu-tRNA(Leu) + 28 Lys-tRNA(Lys) + 12 Met-tRNA(Met) + 21 Phe-tRNA(Phe) + 5 Pro-tRNA(Pro) + 24 Ser-tRNA(Ser) + 15 Thr-tRNA(Thr) + 3 Trp-tRNA(Trp) + 11 Tyr-tRNA(Tyr) + 19 Val-tRNA(Val) → 1234 H+ + 1234 phosphate + 617 ADP + 617 GDP + 30 tRNA(Ala) + 13 tRNA(Arg) + 10 tRNA(Asn) + 14 tRNA(Asp) + 4 tRNA(Cys) + 11 tRNA(Gln) + 7 tRNA(Glu) + 35 tRNA(Gly) + 17 tRNA(Ile) + 29 tRNA(Leu) + 28 tRNA(Lys) + 12 tRNA(Met) + 21 tRNA(Phe) + 5 tRNA(Pro) + 24 tRNA(Ser) + 15 tRNA(Thr) + 3 tRNA(Trp) + 11 tRNA(Tyr) + 19 tRNA(Val) + YBR085W_peptide | cytoplasm | - | - | -
r_YBR092C_peptide_translation | 1874 H2O + 937 ATP + 937 GTP + 35 Ala-tRNA(Ala) + 15 Arg-tRNA(Arg) + 30 Asn-tRNA(Asn) + 42 Asp-tRNA(Asp) + 8 Cys-tRNA(Cys) + 16 Gln-tRNA(Gln) + 25 Glu-tRNA(Glu) + 31 Gly-tRNA(Gly) + 6 His-tRNA(His) + 19 Ile-tRNA(Ile) + 39 Leu-tRNA(Leu) + 21 Lys-tRNA(Lys) + 11 Met-tRNA(Met) + 28 Phe-tRNA(Phe) + 14 Pro-tRNA(Pro) + 30 Ser-tRNA(Ser) + 36 Thr-tRNA(Thr) + 7 Trp-tRNA(Trp) + 30 Tyr-tRNA(Tyr) + 25 Val-tRNA(Val) → 1874 H+ + 1874 phosphate + 937 ADP + 937 GDP + 35 tRNA(Ala) + 15 tRNA(Arg) + 30 tRNA(Asn) + 42 tRNA(Asp) + 8 tRNA(Cys) + 16 tRNA(Gln) + 25 tRNA(Glu) + 31 tRNA(Gly) + 6 tRNA(His) + 19 tRNA(Ile) + 39 tRNA(Leu) + 21 tRNA(Lys) + 11 tRNA(Met) + 28 tRNA(Phe) + 14 tRNA(Pro) + 30 tRNA(Ser) + 36 tRNA(Thr) + 7 tRNA(Trp) + 30 tRNA(Tyr) + 25 tRNA(Val) + YBR092C_peptide | cytoplasm | - | - | -
YBR092C signal peptide recognition | YBR092C_peptide → YBR092C_translocate_1 | cytoplasm | - | - | -
YBR092C signal peptide recognition | YBR092C_translocate_1 → YBR092C_translocate_2 | cytoplasm | - | - | -
Biding of YBR092C-SRPC-SRC to the translocator SEC61C SRCPC and SRC dissociation | 2 H2O + 2 GTP + YBR092C_translocate_2 → H+ + 2 phosphate + 2 GDP + YBR092C_translocate_3 | cytoplasm | - | - | -
Biding of YBR092C-SRPC-SRC to the translocator SEC61C alternative SRCPC and SRC dissociation | 2 H2O + 2 GTP + YBR092C_translocate_2 → H+ + 2 phosphate + 2 GDP + YBR092C_translocate_3 | cytoplasm | - | - | -
r_YBR093C_peptide_translation | 1874 H2O + 937 ATP + 937 GTP + 31 Ala-tRNA(Ala) + 14 Arg-tRNA(Arg) + 31 Asn-tRNA(Asn) + 41 Asp-tRNA(Asp) + 10 Cys-tRNA(Cys) + 16 Gln-tRNA(Gln) + 22 Glu-tRNA(Glu) + 28 Gly-tRNA(Gly) + 9 His-tRNA(His) + 21 Ile-tRNA(Ile) + 35 Leu-tRNA(Leu) + 23 Lys-tRNA(Lys) + 8 Met-tRNA(Met) + 27 Phe-tRNA(Phe) + 13 Pro-tRNA(Pro) + 37 Ser-tRNA(Ser) + 37 Thr-tRNA(Thr) + 7 Trp-tRNA(Trp) + 31 Tyr-tRNA(Tyr) + 27 Val-tRNA(Val) → 1874 H+ + 1874 phosphate + 937 ADP + 937 GDP + 31 tRNA(Ala) + 14 tRNA(Arg) + 31 tRNA(Asn) + 41 tRNA(Asp) + 10 tRNA(Cys) + 16 tRNA(Gln) + 22 tRNA(Glu) + 28 tRNA(Gly) + 9 tRNA(His) + 21 tRNA(Ile) + 35 tRNA(Leu) + 23 tRNA(Lys) + 8 tRNA(Met) + 27 tRNA(Phe) + 13 tRNA(Pro) + 37 tRNA(Ser) + 37 tRNA(Thr) + 7 tRNA(Trp) + 31 tRNA(Tyr) + 27 tRNA(Val) + YBR093C_peptide | cytoplasm | - | - | -
YBR093C signal peptide recognition | YBR093C_peptide → YBR093C_translocate_1 | cytoplasm | - | - | -
YBR093C signal peptide recognition | YBR093C_translocate_1 → YBR093C_translocate_2 | cytoplasm | - | - | -